One subsystem of SRR9274695.asm1 (Gibbons-Lab/2021_microbiome_course_data), a genome-scale metabolic model of an organism or community that the file does not name: 57 reactions and 57 genes.
The model file names no subsystems; reactions are grouped by the subsystem or pathway that their identifiers have in BiGG, VMH, KEGG or MetaCyc, so a group may be only a fragment of its pathway.

- Calcium [cytosol] + Sodium [periplasm] ⇌ Calcium [periplasm] + Sodium [cytosol]. Calcium / sodium antiporter (1:1), encoded by k141_298_31.
- ATP [cytosol] + Copper [cytosol] + H2O [cytosol] → ADP [cytosol] + Copper [periplasm] + H+ [cytosol] + Phosphate [cytosol]. Copper (Cu+2) ABC transporter (periplasm) (EC 3.6.3.4), encoded by k141_204_18 or k141_284_71.
- Hydrogen cyanide + Thiosulfate → H+ + Sulfite + Thiocyanate in the periplasm. Cyanide sulfurtransferase (periplasmic) (EC 2.8.1.1), encoded by k141_276_98.
- 2-3-dihydroxybenzoylserine trimer-Fe-III [extracellular space] + H+ [periplasm] → 2-3-dihydroxybenzoylserine trimer-Fe-III [periplasm] + H+ [cytosol]. 23dhbsz3  Fe III import, encoded by k141_111_68.
- ATP [cytosol] + 2-3-dihydroxybenzoylserine trimer-Fe-III [periplasm] + H2O [cytosol] → ADP [cytosol] + 2-3-dihydroxybenzoylserine trimer-Fe-III [cytosol] + H+ [cytosol] + Phosphate [cytosol]. 23dhbsz3 Fe III transport via ABC system periplasm, encoded by k141_171_92 and k141_265_13.
- 2 2-3-dihydroxybenzoylserine trimer-Fe-III + Nicotinamide adenine dinucleotide phosphate - reduced → 2 2-3-dihydroxybenzoylserine trimer + 2 Fe2+ + 3 H+ + Nicotinamide adenine dinucleotide phosphate in the cytosol. Fe(III)-(2,3-dihydroxybenzoylserine)3 reductase via NADPH, no gene assigned.
- 2-3-dihydroxybenzoylserine trimer + H2O → 2-3-dihydroxybenzoylserine dimer + 2,3-dihydroxybenzoylserine + H+ in the cytosol. 23DHBS polymer hydrolase, no gene assigned.
- 2-3-dihydroxybenzoylserine dimer + H2O → 2 2,3-dihydroxybenzoylserine + H+ in the cytosol. 23DHBS polymer hydrolase, no gene assigned.
- Reduced FMN + Methanesulfonate + O2 → Formaldehyde + FMN C17H19N4O9P + H2O + H+ + Sulfite in the cytosol. FMNH2-dependent monooxygenase (methanesulfonate) (EC 1.14.14.34, 1.14.14.5), no gene assigned.
- ATP [cytosol] + Fe2+ [periplasm] + H2O [cytosol] → ADP [cytosol] + Fe2+ [cytosol] + H+ [cytosol] + Phosphate [cytosol]. Iron (II) transport via ABC system (periplasm), encoded by k141_349_107 or k141_364_10.
- Fe2+ [periplasm] + H+ [periplasm] → Fe2+ [cytosol] + H+ [cytosol]. Iron (II) transport in via proton symport (periplasm), encoded by k141_351_74.
- ATP [cytosol] + Fe(III)dicitrate [periplasm] + H2O [cytosol] → ADP [cytosol] + 2 Citrate [cytosol] + Iron (Fe3+) [cytosol] + H+ [cytosol] + Phosphate [cytosol]. Iron transport from ferric-dicitrate via ABC system (periplasm), encoded by k141_265_14 or (k141_171_91 and k141_337_12) or (k141_171_92 and k141_265_13).
- ATP [cytosol] + Iron (Fe3+) [periplasm] + H2O [cytosol] → ADP [cytosol] + Iron (Fe3+) [cytosol] + H+ [cytosol] + Phosphate [cytosol]. Iron (III) transport via ABC system (periplasm to cytoplasm) (EC 3.6.3.30), encoded by k141_277_15 or k141_292_4 or (k141_277_15 and k141_337_79).
- ATP [cytosol] + Fe-enterobactin [periplasm] + H2O [cytosol] → ADP [cytosol] + Fe-enterobactin [cytosol] + H+ [cytosol] + Phosphate [cytosol]. Fe-enterobactin transport via ABC system (periplasm) (EC 3.6.3.34), encoded by k141_171_92 and k141_265_13.
- Flavin adenine dinucleotide reduced + 2 Fe-enterobactin → 2 Enterochelin + Flavin adenine dinucleotide oxidized + 2 Fe2+ + 2 H+ in the cytosol. Fe-enterobactin reduction (Fe(III)-unloading), no gene assigned.
- Enterochelin [periplasm] + H+ [periplasm] → Enterochelin [extracellular space] + H+ [cytosol]. Enterochelin transport (secretion periplasm), no gene assigned.
- Hydrogen sulfide + 2 O2 → 2 H+ + Sulfate in the cytosol. Hydrogen sulfide oxidation, spontaneous (no gene).
- ATP [cytosol] + H2O [cytosol] + Mercury charged 2 [cytosol] → ADP [cytosol] + H+ [cytosol] + Mercury charged 2 [periplasm] + Phosphate [cytosol]. Mercury (Hg+2) ABC transporter (periplasm), encoded by k141_204_18.
- Magnesium [periplasm] → Magnesium [cytosol]. Magnesium (+2) transport in via diffusion, encoded by k141_195_31 or k141_55_6.
- ATP [cytosol] + H2O [cytosol] + Magnesium [periplasm] → ADP [cytosol] + H+ [cytosol] + Magnesium [cytosol] + Phosphate [cytosol]. Magnesium (Mg+2) ABC transporter (ubtake, periplasm) (EC 3.6.3.2), encoded by k141_204_32 or k141_375_77 or (k141_195_31 and k141_230_22).
- ATP [cytosol] + H2O [cytosol] + Manganese [periplasm] → ADP [cytosol] + H+ [cytosol] + Manganese [cytosol] + Phosphate [cytosol]. Manganese Mn2 transport via ABC system periplasm (EC 3.6.3.35), encoded by k141_142_6 or k141_165_99 or k141_33_11 or k141_349_107.
- ATP [cytosol] + H2O [cytosol] + Molybdate [periplasm] → ADP [cytosol] + H+ [cytosol] + Molybdate [cytosol] + Phosphate [cytosol]. Molybdate transport via ABC system (periplasm) (EC 3.6.3.29), encoded by k141_1_9 or k141_29_15 or k141_337_79.
- 2 H+ [periplasm] + Sodium [cytosol] → 2 H+ [cytosol] + Sodium [periplasm]. Sodium proton antiporter (H:NA is 2) (periplasm), encoded by k141_351_83.
- H+ [periplasm] + Sodium [cytosol] → H+ [cytosol] + Sodium [periplasm]. Sodium transport out via proton antiport (cytoplasm to periplasm), encoded by k141_200_25 or k141_216_19 or k141_334_6 or k141_356_13.
- Ammonium [periplasm] ⇌ Ammonium [cytosol]. Ammonia reversible transport (periplasm), encoded by k141_111_26 (can also be spontaneous).
- H+ [periplasm] + Nitrite [periplasm] → H+ [cytosol] + Nitrite [cytosol]. Nitrite transport in via proton symport, reversible (periplasm), encoded by k141_42_20.
- O2 [periplasm] ⇌ O2 [cytosol]. O2 transport via diffusion (periplasm), spontaneous (no gene).
- H+ [periplasm] + Phosphate [periplasm] → H+ [cytosol] + Phosphate [cytosol]. Phosphate reversible transport via symport (periplasm), encoded by k141_216_20.
- Phosphate [cytosol] → Phosphate [periplasm]. Phosphate export via facillated diffusion (periplasm), encoded by k141_204_29.
- ATP [cytosol] + H2O [cytosol] + Phosphate [periplasm] → ADP [cytosol] + H+ [cytosol] + 2 Phosphate [cytosol]. Phosphate transport via ABC system (uptake, periplasm) (EC 3.6.3.27), encoded by k141_29_14 and k141_29_15 and k141_29_16.
- ATP [cytosol] + H2O [cytosol] + Salmochelin-S4-Fe-III [periplasm] → ADP [cytosol] + H+ [cytosol] + Phosphate [cytosol] + Salmochelin-S4-Fe-III [cytosol]. Salmochelin S4 Fe III transport via ABC system periplasm, encoded by k141_171_92 and k141_265_13.
- Flavin adenine dinucleotide reduced + 2 Salmochelin-S4-Fe-III → Flavin adenine dinucleotide oxidized + 2 Fe2+ + 4 H+ + 2 Salmochelin-S4 in the cytosol. Salmochelin S4 Fe III reduction Fe III unloading, no gene assigned.
- H+ [periplasm] + Salmochelin-S4 [periplasm] → H+ [cytosol] + Salmochelin-S4 [extracellular space]. Salmochelin S4 transport secretion periplasm, no gene assigned.
- Selenite [extracellular space] ⇌ Selenite [cytosol]. Selenite transport via diffusion, cytosol, no gene assigned.
- ATP [cytosol] + H2O [cytosol] + Selenate [periplasm] → ADP [cytosol] + H+ [cytosol] + Phosphate [cytosol] + Selenate [cytosol]. Selenatenate transport via ABC system (periplasm), encoded by k141_337_12 or k141_337_79.
- Selenate [extracellular space] ⇌ Selenate [cytosol]. SELt, no gene assigned.
- 2 H+ [periplasm] + Selenate [periplasm] → 2 H+ [cytosol] + Selenate [cytosol]. Selenate transport via proton symport (periplasm), encoded by k141_337_79.
- ATP [cytosol] + H2O [cytosol] + Selenite [periplasm] → ADP [cytosol] + H+ [cytosol] + Phosphate [cytosol] + Selenite [cytosol]. Selenite ABC transporter (periplasm), encoded by k141_337_79.
- H+ [periplasm] + Selenite [periplasm] → H+ [cytosol] + Selenite [cytosol]. Selenite transport via proton symport (periplasm), encoded by k141_337_79.
- H+ [periplasm] + Sulfate [periplasm] → H+ [cytosol] + Sulfate [cytosol]. Sulfate transport in via proton symport (periplasm to cytoplasm), encoded by k141_165_38.
- ATP [cytosol] + H2O [cytosol] + Sulfate [periplasm] → ADP [cytosol] + H+ [cytosol] + Phosphate [cytosol] + Sulfate [cytosol]. Sulfate transport via ABC system (periplasm) (EC 3.6.3.25), encoded by k141_1_9 or k141_29_15 or k141_337_12 or k141_337_79.
- ATP [cytosol] + H2O [cytosol] + Thiosulfate [periplasm] → ADP [cytosol] + H+ [cytosol] + Phosphate [cytosol] + Thiosulfate [cytosol]. Thiosulfate transport via ABC system (periplasm) (EC 3.6.3.25), encoded by k141_1_9 or k141_337_12 or k141_337_79.
- ATP [cytosol] + Cadmium [cytosol] + H2O [cytosol] → ADP [cytosol] + Cadmium [periplasm] + H+ [cytosol] + Phosphate [cytosol]. Cadmium (Cd+2) ABC transporter (periplasm) (EC 3.6.3.3, 3.6.3.46), encoded by k141_204_18.
- Cadmium [periplasm] → Cadmium [cytosol]. Cadmium (+2) transport in via permease (no H+), no gene assigned.
- 2 Chloride [cytosol] + H+ [periplasm] → 2 Chloride [periplasm] + H+ [cytosol]. Chloride transport out via proton antiport (2:1) (periplasm), encoded by k141_216_34 or k141_264_92.
- Chloride [periplasm] → Chloride [cytosol]. Chloride ion transport in via diffusion (periplasm), no gene assigned.
- ATP [cytosol] + Co2+ [cytosol] + H2O [cytosol] → ADP [cytosol] + Co2+ [periplasm] + H+ [cytosol] + Phosphate [cytosol]. Cobalt (Co+2) ABC transporter (periplasm), encoded by k141_204_18 or (k141_324_90 and k141_337_12).
- Co2+ [periplasm] → Co2+ [cytosol]. Cobalt transport in via permease (no H+), encoded by k141_55_6.
- ATP [cytosol] + Co2+ [periplasm] + H2O [cytosol] → ADP [cytosol] + Co2+ [cytosol] + H+ [cytosol] + Phosphate [cytosol]. Cobalt II transport via ABC system periplasm I, encoded by k141_200_33 or (k141_324_90 and k141_337_12).
- ATP [cytosol] + H2O [cytosol] + Potassium [periplasm] → ADP [cytosol] + H+ [cytosol] + Potassium [cytosol] + Phosphate [cytosol]. Potassium ABC transporter (periplasm) (EC 3.6.3.10, 3.6.3.12), encoded by (k141_106_19 and k141_106_20) or (k141_106_18 and k141_106_19 and k141_106_20) or (k141_106_16 and k141_106_18 and k141_106_19 and k141_106_20).
- H+ [periplasm] + Potassium [cytosol] → H+ [cytosol] + Potassium [periplasm]. Potassium transport out via proton antiport (periplasm), encoded by k141_216_19 or k141_286_2 or k141_351_119 or k141_372_16 or k141_42_58.
- H+ [periplasm] + Potassium [periplasm] → H+ [cytosol] + Potassium [cytosol]. Potassium transport in via proton symport (periplasm), encoded by k141_193_7 or k141_230_24 or k141_42_28.
- ATP [cytosol] + H2O [cytosol] + Nickel [cytosol] → ADP [cytosol] + H+ [cytosol] + Nickel [periplasm] + Phosphate [cytosol]. Nickle (Ni+2) ABC transporter (periplasm) (EC 3.6.3.24), encoded by k141_204_18.
- Nickel [periplasm] → Nickel [cytosol]. Nickel (+2) transport in via permease (no H+), encoded by k141_55_6.
- ATP [cytosol] + H2O [cytosol] + Nickel [periplasm] → ADP [cytosol] + H+ [cytosol] + Nickel [cytosol] + Phosphate [cytosol]. Nickel transport via ABC system (uptake, periplasm) (EC 3.6.3.24), encoded by k141_171_92 or k141_176_31 or k141_375_77 or k141_45_18 or (k141_324_90 and k141_337_12).
- ATP [cytosol] + H2O [cytosol] + Zinc [cytosol] → ADP [cytosol] + H+ [cytosol] + Phosphate [cytosol] + Zinc [periplasm]. Zinc (Zn+2) ABC transporter, efflux (periplasm) (EC 3.6.3.5), encoded by k141_204_18.
- ATP [cytosol] + H2O [cytosol] + Zinc [periplasm] → ADP [cytosol] + H+ [cytosol] + Phosphate [cytosol] + Zinc [cytosol]. Zinc (Zn+2) transport via ABC system (periplasm) (EC 3.6.3.5), encoded by k141_106_12 or k141_165_99 or k141_282_2 or k141_337_12 or k141_337_79 or k141_33_11 or (k141_165_99 and k141_349_107).

Subsystem: Inorganic Ion Transport and Metabolism